AGORA2 Klebsiella pneumoniae UHKPC26: NAD metabolism
Organism: Klebsiella pneumoniae UHKPC26
24 reactions and 33 genes.
Reactions are grouped by the subsystem they have in other AGORA2 strains.

- L-aspartate + H2O + O2 → Hydrogen peroxide + Ammonium + Oxaloacetate in the cytoplasm. L-aspartate oxidase (EC 1.4.3.16), encoded by HK34_RS00830 or WP_004152217.1 or WP_002914076.1.
- L-aspartate + NAD+ → 2 H+ + Iminoaspartate + NADH in the cytoplasm. L-aspartate oxidase (EC 1.4.3.16), encoded by WP_004151778.1.
- Dihydroxyacetone phosphate + Iminoaspartate → 2 H2O + phosphate + quinolinate(2-) in the cytoplasm. quinolinate synthase (EC 4.1.99.-), encoded by 1284816.3.317.peg.
- 2 H+ + 5-Phospho-alpha-D-ribose 1-diphosphate + quinolinate(2-) → CO2 + Nicotinate D-ribonucleotide + Diphosphate in the cytoplasm. Nicotinate-Nucleotide Diphosphorylase (Carboxylating) (EC 2.4.2.19), encoded by 1284816.3.3256.peg.
- ATP + H+ + Nicotinate D-ribonucleotide → Deamino-NAD+ + Diphosphate in the cytoplasm. Nicotinate-Nucleotide Adenylyltransferase (EC 2.7.7.1, 2.7.7.18), encoded by 1284816.3.1871_4.peg.
- ATP + Deamino-NAD+ + Ammonium → AMP + H+ + NAD+ + Diphosphate in the cytoplasm. NAD synthase (nh3) (EC 6.3.1.5, 6.3.5.1), encoded by 1284816.3.2256.peg.
- ATP + Deamino-NAD+ + L-glutamine + H2O → AMP + L-glutamate + H+ + NAD+ + Diphosphate in the cytoplasm. NAD Synthase (Glutamine-Hydrolysing) (EC 6.3.5.1), encoded by WP_004185139.1.
- Deamino-NAD+ + H2O ⇌ AMP + 2 H+ + Nicotinate D-ribonucleotide in the cytoplasm. Deamino-NAD+ Nucleotidohydrolase (EC 3.6.1.9), encoded by WP_004198440.1.
- 5,6-Dimethylbenzimidazole + Nicotinate D-ribonucleotide → N1-(5-Phospho-alpha-D-ribosyl)-5,6-dimethylbenzimidazole + H+ + Nicotinate in the cytoplasm. Nicotinate-nucleotide dimethylbenzimidazole phosphoribosyltransferase (EC 2.4.2.21), encoded by HK34_RS19645 or WP_004151493.1 or WP_004151088.1 or HK34_RS02130.
- H+ + Nicotinate + 5-Phospho-alpha-D-ribose 1-diphosphate → Nicotinate D-ribonucleotide + Diphosphate in the cytoplasm. NAPRTase (EC 2.4.2.11), encoded by HK34_RS24690 or WP_002898217.1.
- H2O + Nicotinate D-ribonucleotide → Nicotinate D-ribonucleoside + phosphate in the cytoplasm. Nicotinate D-Ribonucleotide Phosphohydrolase (EC 3.1.3.-, 3.1.3.5), encoded by HK34_RS20595 or HK34_RS07740.
- H+ + Nicotinate + alpha-D-Ribose 1-phosphate ⇌ Nicotinate D-ribonucleoside + phosphate in the cytoplasm. nucleotide phosphatase (EC 2.4.2.1), encoded by HK34_RS23280 or WP_002887789.1.
- L-aspartate + Fumarate → H+ + Iminoaspartate + Succinate in the cytoplasm. L-aspartate oxidase (EC 1.4.3.16), no gene assigned.
- L-aspartate + O2 → Hydrogen peroxide + H+ + Iminoaspartate in the cytoplasm. L-aspartate oxidase (EC 1.4.3.16), encoded by 1284816.3.5178.peg.
- L-aspartate + NADP+ → 2 H+ + Iminoaspartate + NADPH in the cytoplasm. L-aspartate:nad[c]P+ oxidoreductase (deaminating) (EC 1.4.1.21), encoded by WP_004151778.1.
- H2O + NAD+ → AMP + 2 H+ + NMN in the cytoplasm. NAD diphosphatase (EC 3.6.1.22, 3.6.1.9), encoded by WP_004198440.1.
- ATP + H+ + NMN → NAD+ + Diphosphate in the cytoplasm. nicotinamide-nucleotide adenylyltransferase (EC 2.7.7.1, 2.7.7.18), encoded by HK34_RS23305 or HK34_RS17290.
- ADP + H+ + NMN → ATP + N-Ribosylnicotinamide in the cytoplasm. NMN phosphatase (EC 3.1.3.2), encoded by HK34_RS23305 or HK34_RS23465.
- phosphate + N-Ribosylnicotinamide ⇌ H+ + Nicotinamide + alpha-D-Ribose 1-phosphate in the cytoplasm. Purine-Nucleoside Phosphorylase (EC 2.4.2.-, 2.4.2.1), encoded by HK34_RS23280 or WP_002887789.1.
- H2O + Nicotinamide → Nicotinate + Ammonium in the cytoplasm. nicotinamidase (EC 3.5.1.19), encoded by HK34_RS05350 or WP_002898927.1.
- ATP + NAD+ → ADP + H+ + NADP+ in the cytoplasm. NAD Kinase (EC 2.7.1.23), encoded by HK34_RS05905.
- dTTP + NAD+ → dTDP + H+ + NADP+ in the cytoplasm. NAD kinase (dTTP) (EC 2.7.1.23), encoded by HK34_RS05905.
- H2O + NADP+ → NAD+ + phosphate in the cytoplasm. NADP phosphatase (EC 3.1.3.-, 3.1.3.1, 3.1.3.2), encoded by WP_002911505.1.
- NAD+ + NADPH ⇌ NADH + NADP+ in the cytoplasm. NAD(P) transhydrogenase (B-specific) (EC 1.6.1.1), encoded by WP_002883016.1 or HK34_RS20670 or HK34_RS02730 or WP_002903386.1 or HK34_RS02735.